SRR9221912.asm1 (Gibbons-Lab/2021_microbiome_course_data): Threonine and Lysine Metabolism
Organism: an organism or community that the file does not name
17 reactions and 22 genes.
The model file names no subsystems; reactions are grouped by the subsystem or pathway that their identifiers have in BiGG, VMH, KEGG or MetaCyc, so a group may be only a fragment of its pathway.

1. Aminopropanol dehydrogenase reversible (APPLDHr), EC 1.1.1.75, 2.3.1.37
   Aminoacetone + H+ + NADH <-> 1-Aminopropan-2-ol + NAD+  (cytosol)

2. Aspartate kinase (ASPK), EC 2.7.2.4
   L-Aspartate + ATP <-> 4-Phospho-L-aspartate + ADP  (cytosol)
   Genes: k141_11_8 or k141_47_167 or k141_47_532

3. Aspartate-semialdehyde dehydrogenase (ASAD), EC 1.2.1.11
   L-Aspartate 4-semialdehyde + NADP+ + Phosphate <-> 4-Phospho-L-aspartate + H+ + NADPH  (cytosol)
   Genes: k141_47_533

4. L-allo-threonine dehydrogenase (ATHRDHr), EC 1.1.1.381
   L-Allo-threonine + NADP+ <-> L-2-Amino-3-oxobutanoate + H+ + NADPH  (cytosol)

5. Homoserine dehydrogenase (NADPH) (HSDy), EC 1.1.1.3
   L-Homoserine + NADP+ <-> L-Aspartate 4-semialdehyde + H+ + NADPH  (cytosol)
   Genes: k141_11_8 or k141_47_489

6. Dihydrodipicolinate synthase (DHDPS)
   L-Aspartate 4-semialdehyde + Pyruvate -> 2,3-Dihydrodipicolinate + 2 H2O + H+  (cytosol)
   Genes: k141_47_531

7. Dihydrodipicolinate reductase (NADPH) (DHDPRy), EC 1.3.1.26
   2,3-Dihydrodipicolinate + H+ + NADPH -> NADP+ + 2,3,4,5-Tetrahydrodipicolinate  (cytosol)
   Genes: k141_47_534

8. Tetrahydrodipicolinate succinylase (THDPS), EC 2.3.1.117
   H2O + Succinyl-CoA + 2,3,4,5-Tetrahydrodipicolinate -> CoA + N-Succinyl-2-L-amino-6-oxoheptanedioate  (cytosol)
   Genes: k141_47_573

9. Succinyldiaminopimelate transaminase (SDPTA), EC 2.6.1.17
   2-Oxoglutarate + N-Succinyl-LL-2,6-diaminoheptanedioate <-> L-Glutamate + N-Succinyl-2-L-amino-6-oxoheptanedioate  (cytosol)
   Genes: k141_15_43 or k141_23_11 or k141_36_39 or k141_47_388 or k141_47_557

10. Homoserine kinase (HSK), EC 2.7.1.39
   ATP + L-Homoserine -> ADP + H+ + O-Phospho-L-homoserine  (cytosol)
   Genes: k141_47_490

11. Threonine synthase (THRS), EC 4.2.3.1
   H2O + O-Phospho-L-homoserine -> Phosphate + L-Threonine  (cytosol)
   Genes: k141_11_26

12. Threonine aldolase (THRA), EC 4.1.2.48, 4.1.2.5
   L-Threonine -> Acetaldehyde + Glycine  (cytosol)
   Genes: k141_13_23 or k141_28_134

13. Succinyl-diaminopimelate desuccinylase (SDPDS), EC 3.5.1.18
   H2O + N-Succinyl-LL-2,6-diaminoheptanedioate -> LL-2,6-Diaminoheptanedioate + Succinate  (cytosol)
   Genes: k141_49_45

14. Diaminopimelate epimerase (DAPE), EC 5.1.1.7
   LL-2,6-Diaminoheptanedioate <-> Meso-2,6-Diaminoheptanedioate  (cytosol)
   Genes: k141_36_40

15. Diaminopimelate decarboxylase (DAPDC), EC 4.1.1.20
   Meso-2,6-Diaminoheptanedioate + H+ -> CO2 + L-Lysine  (cytosol)
   Genes: k141_49_48

16. Lysine decarboxylase (LYSDC), EC 4.1.1.18
   H+ + L-Lysine -> 1,5-Diaminopentane + CO2  (cytosol)
   Genes: k141_19_35 or k141_28_307

17. L-allo-Threonine Aldolase (THRA2)
   L-Allo-threonine -> Acetaldehyde + Glycine  (cytosol)
   Genes: k141_13_23 or k141_28_134